A KEGG organism pathway
Organism: Dactylosporangium vinaceum NRRL B-16293 (Prokaryotes > Bacteria > Actinomycetota > Dactylosporangium)
Genes are placed on KEGG's reference pathway by orthology. The organism may not use every step.

[Reactions]
* Chorismate => 2-Amino-2-deoxyisochorismate. 2-Amino-2-deoxyisochorismate + L-Glutamate <=> Chorismate + L-Glutamine (R08956, EC 2.6.1.86). Catalysed by 2-amino-4-deoxychorismate synthase: Dmats_35195.
* 2-Amino-2-deoxyisochorismate => (5S,6S)-6-Amino-5-hydroxycyclohexa-1,3-diene-1-carboxylate. 2-Amino-2-deoxyisochorismate + H2O <=> (5S,6S)-6-Amino-5-hydroxycyclohexa-1,3-diene-1-carboxylate + Pyruvate (R11463, EC 3.3.2.15). Catalysed by trans-2,3-dihydro-3-hydroxyanthranilic acid synthase: Dmats_35165.
* (5S,6S)-6-Amino-5-hydroxycyclohexa-1,3-diene-1-carboxylate <=> (1R,6S)-6-Amino-5-oxocyclohex-2-ene-1-carboxylate (R09707, EC 5.3.3.17). Catalysed by trans-2,3-dihydro-3-hydroxyanthranilate isomerase: Dmats_03665, Dmats_17615.
* Chorismate => Anthranilate. Chorismate + L-Glutamine <=> Anthranilate + Pyruvate + L-Glutamate (R00986, EC 4.1.3.27). Catalysed by anthranilate synthase component I: Dmats_38510.

This pathway is Phenazine biosynthesis - Dactylosporangium vinaceum NRRL B-16293.
KEGG pathway dmat00405
Class: Metabolism > Biosynthesis of other secondary metabolites
